One subsystem of Path2Models BMID000000141684, a genome-scale metabolic model of Agrobacterium vitis (strain S4 / ATCC BAA-846): 8 reactions and 13 genes.
The model assigns no subsystems; reactions are grouped by the KEGG pathway of their KEGG reaction, so a group may be only a fragment of its pathway. Arrows are two-way because the pipeline did not curate directions.

1. Phenylacetaldehyde:NAD+ oxidoreductase, EC 1.2.1.39, 1.2.1.5
   H2O + phenylacetaldehyde + NAD(+) ⇌ 2 H(+) + NADH(2-) + phenylacetate  (intracellular)
   Genes: Avi_5435

2. 2-phenylacetamide amidohydrolase, EC 3.5.1.4
   H(+) + H2O + 2-phenylacetamide ⇌ H(+) + NH4(+) + phenylacetate  (intracellular)
   Genes: Avi_5271 or Avi_7092

3. R05551, EC 3.5.1.4, 3.5.1.49
   H2O + acrylamide ⇌ acrylate + NH4(+)  (intracellular)
   Genes: Avi_5271 or Avi_7092 or MetaCyc_GH2Y_4467_MONOMER or MetaCyc_GH2Y_4878_MONOMER or MetaCyc_GH2Y_3849_MONOMER

4. Acrylonitrile aminohydrolase, EC 3.5.5.1, 3.5.5.5, 3.5.5.7
   H(+) + 2 H2O + acrylonitrile ⇌ H(+) + acrylate + NH4(+)  (intracellular)
   Genes: Avi_7576

5. 4-Maleylacetoacetate cis-trans-isomerase, EC 5.2.1.2
   4-maleylacetoacetate ⇌ 4-fumarylacetoacetate(2-)  (intracellular)

6. 4-fumarylacetoacetate fumarylhydrolase, EC 3.7.1.2
   H2O + 4-fumarylacetoacetate(2-) ⇌ H(+) + acetoacetate + fumarate(2-)  (intracellular)
   Genes: Avi_5493 or MetaCyc_GH2Y_4726_MONOMER or MetaCyc_GH2Y_4731_MONOMER or MetaCyc_GH2Y_3577_MONOMER or MetaCyc_GH2Y_3887_MONOMER or MetaCyc_GH2Y_4376_MONOMER

7. Homogentisate:oxygen 1,2-oxidoreductase (decyclizing), EC 1.13.11.5
   H(+) + 4-maleylacetoacetate ⇌ homogentisate + dioxygen  (intracellular)

8. acrylamide hydro-lyase, EC 4.2.1.66, 4.2.1.84
   H2O + acrylonitrile ⇌ acrylamide  (intracellular)

Subsystem: Styrene degradation